Path2Models BMID000000140219: Aflatoxin biosynthesis
Organism: Klebsiella pneumoniae subsp. pneumoniae NTUH-K2044
1 reaction and 4 genes.
The model assigns no subsystems; reactions are grouped by the KEGG pathway of their KEGG reaction, so a group may be only a fragment of its pathway. Arrows are two-way because the pipeline did not curate directions.

1. Acetyl-CoA:carbon-dioxide ligase (ADP-forming) (MNXR358_i), EC 6.4.1.2
   H(+) + malonyl-CoA(5-) + ADP + phosphate <-> acetyl-CoA(4-) + ATP + bicarbonate  (intracellular)
   Genes: KP1_1042 or KP1_3954 or KP1_4981 or KP1_4982
   KEGG R00742